One subsystem of Path2Models BMID000000140502, a genome-scale metabolic model of Streptococcus thermophilus (strain ATCC BAA-491 / LMD-9): 16 reactions and 13 genes.
The model assigns no subsystems; reactions are grouped by the KEGG pathway of their KEGG reaction, so a group may be only a fragment of its pathway. Arrows are two-way because the pipeline did not curate directions.

- H2O + cis-aconitate(3-) <=> isocitrate(3-) in the intracellular. isocitrate hydro-lyase (cis-aconitate-forming) (EC 4.2.1.3), encoded by STER_1246.
- H2O + cis-aconitate(3-) <=> citrate in the intracellular. citrate hydro-lyase (cis-aconitate-forming) (EC 4.2.1.3, 4.2.1.4), encoded by STER_1246 or MetaCyc_GJ9F_1246_MONOMER.
- H2O + acetyl-CoA(4-) + oxaloacetate <=> H(+) + CoA + citrate in the intracellular. acetyl-CoA:oxaloacetate C-acetyltransferase (thioester-hydrolysing) (EC 2.3.3.1, 2.3.3.3, 4.1.3.7), encoded by STER_1245 or MetaCyc_GJ9F_1245_MONOMER.
- H(+) + L-glutamine zwitterion + ADP + phosphate <=> NH4(+) + ATP + L-glutamate in the intracellular. L-Glutamate:ammonia ligase (ADP-forming) (EC 6.3.1.2), encoded by STER_1751 or MetaCyc_GJ9F_1751_MONOMER.
- glycine + (6S)-5,6,7,8-tetrahydrofolate + NAD(+) <=> NADH(2-) + CO(2) + NH4(+) + (6R)-5,10-methylenetetrahydrofolate in the intracellular. glycine synthase (EC 1.4.4.2, 1.8.1.4, 2.1.2.10), encoded by MetaCyc_GJ9F_1033_MONOMER.
- formate + NAD(+) <=> NADH(2-) + CO(2) in the intracellular. Formate:NAD+ oxidoreductase (EC 1.2.1.2), no gene assigned.
- H(+) + NADH(2-) + oxaloacetate <=> NAD(+) + (S)-malate in the intracellular. (S)-malate:NAD+ oxidoreductase (EC 1.1.1.299, 1.1.1.37, 1.1.1.38), encoded by MetaCyc_GJ9F_1257_MONOMER.
- CoA + ATP + (S)-malate <=> (S)-malyl-CoA + ADP + phosphate in the intracellular. (S)-Malate:CoA ligase (ADP-forming) (EC 6.2.1.9), no gene assigned.
- acetyl-CoA(4-) + glyoxylate <=> (S)-malyl-CoA in the intracellular. (3S)-3-carboxy-3-hydroxypropanoyl-CoA glyoxylate-lyase (acetyl-CoA-forming) (EC 4.1.3.24), no gene assigned.
- (6R)-5,10-methylenetetrahydrofolate + H2O + glycine <=> L-serine + (6S)-5,6,7,8-tetrahydrofolate in the intracellular. 5,10-Methylenetetrahydrofolate:glycine hydroxymethyltransferase (EC 2.1.2.1), encoded by STER_0796 or MetaCyc_GJ9F_796_MONOMER.
- L-serine + glyoxylate <=> glycine + 3-hydroxypyruvate in the intracellular. L-Serine:glyoxylate aminotransferase (EC 2.6.1.45), encoded by STER_0796.
- H(+) + 3-hydroxypyruvate + NADPH <=> D-glycerate + NADP(+) in the intracellular. D-Glycerate:NADP+ 2-oxidoreductase (EC 1.1.1.79, 1.1.1.81, 1.1.1.92), no gene assigned.
- H(+) + 3-phospho-D-glycerate + ADP <=> D-glycerate + ATP in the intracellular. ATP:(R)-glycerate 3-phosphotransferase (EC 2.7.1.31), encoded by STER_0682 or MetaCyc_GJ9F_682_MONOMER.
- H2O + 10-formyltetrahydrofolate(2-) <=> H(+) + formate + (6S)-5,6,7,8-tetrahydrofolate in the intracellular. 10-Formyltetrahydrofolate amidohydrolase (EC 3.5.1.10), no gene assigned.
- H2O + 2-phosphonatoglycolate(3-) <=> glycolate + phosphate in the intracellular. 2-Phosphoglycolate phosphohydrolase (EC 3.1.3.18), encoded by STER_0956.
- 2 H2O + dioxygen <=> 2 hydrogen peroxide in the intracellular. hydrogen-peroxide:hydrogen-peroxide oxidoreductase (EC 1.11.1.21, 1.11.1.6), no gene assigned.

Subsystem: Glyoxylate and dicarboxylate metabolism